Glycine, serine, alanine, and threonine metabolism in Enterococcus faecium 504
Subsystem of AGORA2 Enterococcus faecium 504, a genome-scale metabolic model of Enterococcus faecium 504, version 2.01. It holds 10 reactions and 16 genes.

- L-Aspartate 4-semialdehyde + NADP+ + phosphate <=> 4-Phospho-L-aspartate + H+ + NADPH in the cytosol. aspartate-semialdehyde dehydrogenase (EC 1.2.1.11), encoded by 1134805.3.2501_2.peg.
- L-aspartate + ATP <=> 4-Phospho-L-aspartate + ADP in the cytosol. aspartate kinase (EC 2.7.2.4), encoded by 1134805.3.2500.peg.
- Choline + NAD+ => betaine aldehyde + H+ + NADH in the cytosol. choline dehydrogenase (EC 1.1.1.-, 1.1.1.1), encoded by WP_002317076.1 or WP_002299903.1 or E6A31_RS02965 or HMPREF1347_RS12175.
- Hydrogen sulfide + L-serine => L-cysteine + H2O in the cytosol. L-Serine hydro-lyase (adding homocysteine), encoded by HMPREF1347_RS15520.
- S-Aminomethyldihydrolipoylprotein + 5,6,7,8-Tetrahydrofolate => Dihydrolipolprotein + 5,10-Methylenetetrahydrofolate + Ammonium in the cytosol. glycine cleavage complex (EC 2.1.2.10), encoded by (HMPREF1347_RS04595 and unknown gene) or (WP_002375390.1 or HMPREF1347_RS03860).
- Dihydrolipolprotein + NAD+ => H+ + Lipoylprotein + NADH in the cytosol. glycine-cleavage complex (EC 1.8.1.4), encoded by E6A31_RS02345 or (unknown gene and HMPREF1347_RS04595) or (unknown gene and HMPREF1347_RS04595 and unknown gene).
- L-serine + 5,6,7,8-Tetrahydrofolate <=> Glycine + H2O + 5,10-Methylenetetrahydrofolate in the cytosol. Glycine Hydroxymethyltransferase, Reversible (EC 2.1.2.1), encoded by 1134805.3.360.peg.
- Acetyl-CoA + Glycine <=> L-2-amino-3-oxobutanoic acid + CoA in the cytosol. glycine C-acetyltransferase (EC 2.3.1.29), encoded by 1134805.3.1654_4.peg.
- 3-Phospho-D-glycerate + NAD+ <=> 3-phosphonatooxypyruvate(3-) + H+ + NADH in the cytosol. 3-Phospho-D-glycerateNAD+ 2-oxidoreductase (EC 1.1.1.95), encoded by 1134805.3.1966.peg or 1134805.3.322.peg.
- NAD+ + L-threonine => L-2-amino-3-oxobutanoic acid + H+ + NADH in the cytosol. L-threonine dehydrogenase (EC 1.1.1.103), encoded by 1134805.3.1653.peg.

Genes: 1134805.3.2501_2.peg, 1134805.3.2500.peg, WP_002317076.1, WP_002299903.1, E6A31_RS02965, HMPREF1347_RS12175, HMPREF1347_RS15520, HMPREF1347_RS04595, WP_002375390.1, HMPREF1347_RS03860, E6A31_RS02345, 1134805.3.360.peg, 1134805.3.1654_4.peg, 1134805.3.1966.peg, 1134805.3.322.peg, 1134805.3.1653.peg